Pathway: Nucleotide metabolism - Brachybacterium vulturis
KEGG pathway brz01232
Organism: Brachybacterium vulturis (Prokaryotes > Bacteria > Actinomycetota > Brachybacterium)
Genes are placed on KEGG's reference pathway by orthology. The organism may not use every step.
Only part of this genome's gene assignments is listed here.
Class: Pathway map

Deoxyribonucleotide biosynthesis, ADP/GDP/CDP/UDP => dATP/dGTP/dCTP/dUTP (module M00053, complete in this genome)
(1) ADP => dADP. dADP + Thioredoxin disulfide + H2O <=> Thioredoxin + ADP (R02017, EC 1.17.4.1). Catalysed by ribonucleoside-diphosphate reductase alpha chain: CFK38_06160; ribonucleoside-diphosphate reductase beta chain: nrdF (CFK38_06170).
(2) dADP <=> dATP. ATP + dADP <=> ADP + dATP (R01137, EC 2.7.4.6). Catalysed by nucleoside-diphosphate kinase: CFK38_14525.
(3) New starting compound: GDP => dGDP. dGDP + Thioredoxin disulfide + H2O <=> GDP + Thioredoxin (R02019, EC 1.17.4.1). Catalysed by ribonucleoside-diphosphate reductase alpha chain: CFK38_06160; ribonucleoside-diphosphate reductase beta chain: nrdF.
(4) dGDP <=> dGTP. ATP + dGDP <=> ADP + dGTP (R01857, EC 2.7.4.6). Catalysed by nucleoside-diphosphate kinase: CFK38_14525.
(5) New starting compound: CDP => dCDP. dCDP + Thioredoxin disulfide + H2O <=> Thioredoxin + CDP (R02024, EC 1.17.4.1). Catalysed by ribonucleoside-diphosphate reductase alpha chain: CFK38_06160; ribonucleoside-diphosphate reductase beta chain: nrdF.
(6) dCDP <=> dCTP. ATP + dCDP <=> ADP + dCTP (R02326, EC 2.7.4.6). Catalysed by nucleoside-diphosphate kinase: CFK38_14525.
(7) New starting compound: UDP <=> dUDP. dUDP + Thioredoxin disulfide + H2O <=> Thioredoxin + UDP (R02018, EC 1.17.4.1). Catalysed by ribonucleoside-diphosphate reductase alpha chain: CFK38_06160; ribonucleoside-diphosphate reductase beta chain: nrdF.
(8) dUDP <=> dUTP. ATP + dUDP <=> ADP + dUTP (R02331, EC 2.7.4.6). Catalysed by nucleoside-diphosphate kinase: CFK38_14525.

Pyrimidine deoxyribonucleotide biosynthesis, UDP => dTTP (module M00938, complete in this genome)
(1) UDP <=> dUDP. Reaction R02018 (CFK38_06160, nrdF), as in step 7 of module M00053.
(2) dUDP <=> dUTP. Reaction R02331 (CFK38_14525), as in step 8 of module M00053.
(3) dUTP => dUMP. dUTP + H2O <=> dUMP + Diphosphate (R02100, EC 3.6.1.23). Catalysed by dUTP diphosphatase: CFK38_12300.
(4) dUMP => dTMP. dUMP + 5,10-Methylenetetrahydrofolate <=> Dihydrofolate + dTMP (R02101, EC 2.1.1.45). Catalysed by thymidylate synthase: CFK38_03930.
(5) dTMP => dTDP. ATP + dTMP <=> ADP + dTDP (R02094, EC 2.7.4.9). Catalysed by dTMP kinase: tmk (CFK38_05565).
(6) dTDP <=> dTTP. ATP + dTDP <=> ADP + dTTP (R02093, EC 2.7.4.6). Catalysed by nucleoside-diphosphate kinase: CFK38_14525.

Guanine ribonucleotide biosynthesis, IMP => GDP,GTP (module M00050, complete in this genome)
(1) IMP => Xanthosine 5'-phosphate. IMP + NAD+ + H2O <=> Xanthosine 5'-phosphate + NADH + H+ (R01130, EC 1.1.1.205). Catalysed by IMP dehydrogenase: CFK38_15125, CFK38_15145.
(2) Xanthosine 5'-phosphate => GMP. ATP + Xanthosine 5'-phosphate + Ammonia <=> AMP + Diphosphate + GMP (R01230, EC 6.3.5.2). Catalysed by GMP synthase (glutamine-hydrolysing): CFK38_03595, CFK38_15090. Alternatively: ATP + Xanthosine 5'-phosphate + L-Glutamine + H2O <=> AMP + Diphosphate + GMP + L-Glutamate (R01231, EC 6.3.5.2). Catalysed by GMP synthase (glutamine-hydrolysing): CFK38_03595, CFK38_15090.
(3) GMP <=> GDP. ATP + GMP <=> ADP + GDP (R00332, EC 2.7.4.8). Catalysed by guanylate kinase: CFK38_12155.
(4) GDP <=> GTP. ATP + GDP <=> ADP + GTP (R00330, EC 2.7.4.6). Catalysed by nucleoside-diphosphate kinase: CFK38_14525.

Pyrimidine ribonucleotide biosynthesis, UMP => UDP/UTP,CDP/CTP (module M00052, complete in this genome)
(1) UMP <=> UDP. ATP + UMP <=> ADP + UDP (R00158, EC 2.7.4.22). Catalysed by uridylate kinase: CFK38_14405.
(2) UDP <=> UTP. ATP + UDP <=> ADP + UTP (R00156, EC 2.7.4.6). Catalysed by nucleoside-diphosphate kinase: CFK38_14525.
(3) UTP => CTP. ATP + UTP + Ammonia <=> ADP + Orthophosphate + CTP (R00571, EC 6.3.4.2). Catalysed by CTP synthase: CFK38_12725. Alternatively: ATP + UTP + L-Glutamine + H2O <=> ADP + Orthophosphate + CTP + L-Glutamate (R00573, EC 6.3.4.2). Catalysed by CTP synthase: CFK38_12725.
(4) CTP <=> CDP. ATP + CDP <=> ADP + CTP (R00570, EC 2.7.4.6). Catalysed by nucleoside-diphosphate kinase: CFK38_14525.

Adenine ribonucleotide degradation, AMP => Urate (module M00958, complete in this genome)
(1) AMP => IMP. Reaction R00181.
(2) IMP => Inosine. IMP + H2O <=> Inosine + Orthophosphate (R01126, EC 3.1.3.5). Catalysed by 5'-nucleotidase: CFK38_04830, CFK38_04840, CFK38_04845; 5'-nucleotidase: CFK38_12030.
(3) From the substrate of step 1: AMP => Adenosine. AMP + H2O <=> Adenosine + Orthophosphate (R00183, EC 3.1.3.5). Catalysed by 5'-nucleotidase: CFK38_04830, CFK38_04840, CFK38_04845; 5'-nucleotidase: CFK38_12030.
(4) Adenosine => Inosine. Adenosine + H2O <=> Inosine + Ammonia (R01560, EC 3.5.4.4). Catalysed by adenosine deaminase: CFK38_04460, CFK38_06760; purine-nucleoside/S-methyl-5'-thioadenosine phosphorylase / adenosine deaminase: CFK38_14055.
(5) Inosine <=> Hypoxanthine. Inosine + Orthophosphate <=> Hypoxanthine + alpha-D-Ribose 1-phosphate (R01863, EC 2.4.2.1). Catalysed by purine-nucleoside phosphorylase: CFK38_08355; purine-nucleoside phosphorylase: deoD (CFK38_13300); purine-nucleoside/S-methyl-5'-thioadenosine phosphorylase / adenosine deaminase: CFK38_14055.
(6) Hypoxanthine => Xanthine. Hypoxanthine + NAD+ + H2O <=> Xanthine + NADH + H+ (R01768, EC 1.17.1.4). Catalysed by xanthine dehydrogenase small subunit: CFK38_16240; xanthine dehydrogenase large subunit: xdhB (CFK38_16235).
(7) Xanthine => Urate. Xanthine + NAD+ + H2O <=> Urate + NADH + H+ (R02103, EC 1.17.1.4). Catalysed by xanthine dehydrogenase small subunit: CFK38_16240; xanthine dehydrogenase large subunit: xdhB.

Adenine ribonucleotide biosynthesis, IMP => ADP,ATP (module M00049, complete in this genome)
(1) IMP => N6-(1,2-Dicarboxyethyl)-AMP. GTP + IMP + L-Aspartate <=> GDP + Orthophosphate + N6-(1,2-Dicarboxyethyl)-AMP (R01135, EC 6.3.4.4). Catalysed by adenylosuccinate synthase: CFK38_15030.
(2) N6-(1,2-Dicarboxyethyl)-AMP => AMP. N6-(1,2-Dicarboxyethyl)-AMP <=> Fumarate + AMP (R01083, EC 4.3.2.2). Catalysed by adenylosuccinate lyase: CFK38_05775.
(3) AMP <=> ADP. ATP + AMP <=> 2 ADP (R00127, EC 2.7.4.3). Catalysed by adenylate kinase: CFK38_06975.
(4) ADP <=> ATP. ATP + NDP <=> ADP + Nucleoside triphosphate (R00331, EC 2.7.4.6). Catalysed by nucleoside-diphosphate kinase: CFK38_14525.

Guanine ribonucleotide degradation, GMP => Urate (module M00959, complete in this genome)
(1) GMP => Guanosine. GMP + H2O <=> Guanosine + Orthophosphate (R01227, EC 3.1.3.5). Catalysed by 5'-nucleotidase: CFK38_04830, CFK38_04840, CFK38_04845; 5'-nucleotidase: CFK38_12030.
(2) Guanosine <=> Guanine. Guanosine + Orthophosphate <=> Guanine + alpha-D-Ribose 1-phosphate (R02147, EC 2.4.2.1). Catalysed by purine-nucleoside phosphorylase: CFK38_08355; purine-nucleoside phosphorylase: deoD; purine-nucleoside/S-methyl-5'-thioadenosine phosphorylase / adenosine deaminase: CFK38_14055.
(3) Guanine => Xanthine. Guanine + H2O <=> Xanthine + Ammonia (R01676, EC 3.5.4.3). Catalysed by guanine deaminase: guaD (CFK38_16225), CFK38_16400.
(4) Xanthine => Urate. Reaction R02103 (CFK38_16240, xdhB), as in step 7 of module M00958.

Further reactions
Adenine <=> AMP. AMP + Diphosphate <=> Adenine + 5-Phospho-alpha-D-ribose 1-diphosphate (R00190, EC 2.4.2.7). Catalysed by adenine phosphoribosyltransferase: CFK38_12595.
Hypoxanthine => IMP. IMP + Diphosphate <=> Hypoxanthine + 5-Phospho-alpha-D-ribose 1-diphosphate (R01132, EC 2.4.2.8). Catalysed by hypoxanthine phosphoribosyltransferase: hpt (CFK38_13125).
GMP => IMP. IMP + Ammonia + NADP+ <=> GMP + NADPH + H+ (R01134, EC 1.7.1.7). Catalysed by GMP reductase: CFK38_14895.
dGTP => Deoxyguanosine. dGTP + H2O <=> Deoxyguanosine + Triphosphate (R01856, EC 3.1.5.1). Catalysed by dGTPase: CFK38_10400.
dGMP => Deoxyguanosine. dGMP + H2O <=> Deoxyguanosine + Orthophosphate (R01968, EC 3.1.3.5). Catalysed by 5'-nucleotidase: CFK38_04830, CFK38_04840, CFK38_04845; 5'-nucleotidase: CFK38_12030.
Deoxyguanosine <=> Guanine. Deoxyguanosine + Orthophosphate <=> Guanine + 2-Deoxy-D-ribose 1-phosphate (R01969, EC 2.4.2.1). Catalysed by purine-nucleoside phosphorylase: CFK38_08355; purine-nucleoside phosphorylase: deoD.
Guanine => GMP. GMP + Diphosphate <=> Guanine + 5-Phospho-alpha-D-ribose 1-diphosphate (R01229, EC 2.4.2.8). Catalysed by hypoxanthine phosphoribosyltransferase: hpt.
dGMP <=> dGDP. ATP + dGMP <=> ADP + dGDP (R02090, EC 2.7.4.8). Catalysed by guanylate kinase: CFK38_12155.
Cytosine => Uracil. Cytosine + H2O <=> Uracil + Ammonia (R00974, EC 3.5.4.1). Catalysed by cytosine/creatinine deaminase: CFK38_13635.
Uracil => UMP. UMP + Diphosphate <=> Uracil + 5-Phospho-alpha-D-ribose 1-diphosphate (R00966, EC 2.4.2.9). Catalysed by uracil phosphoribosyltransferase: CFK38_01050; pyrimidine operon attenuation protein / uracil phosphoribosyltransferase: CFK38_12195.
UMP => Uridine. UMP + H2O <=> Uridine + Orthophosphate (R00963, EC 3.1.3.5). Catalysed by 5'-nucleotidase: CFK38_04830, CFK38_04840, CFK38_04845; 5'-nucleotidase: CFK38_12030.
Uridine => UMP. ATP + Uridine <=> ADP + UMP (R00964, EC 2.7.1.48). Catalysed by uridine kinase: CFK38_08325.
Uridine => UMP. GTP + Uridine <=> GDP + UMP (R00968, EC 2.7.1.48). Catalysed by uridine kinase: CFK38_08325.
CMP => Cytidine. CMP + H2O <=> Cytidine + Orthophosphate (R00511, EC 3.1.3.5). Catalysed by 5'-nucleotidase: CFK38_04830, CFK38_04840, CFK38_04845; 5'-nucleotidase: CFK38_12030.
Cytidine => CMP. ATP + Cytidine <=> ADP + CMP (R00513, EC 2.7.1.48). Catalysed by uridine kinase: CFK38_08325.
Cytidine => CMP. GTP + Cytidine <=> GDP + CMP (R00517, EC 2.7.1.48). Catalysed by uridine kinase: CFK38_08325.
Cytidine => Uridine. Cytidine + H2O <=> Uridine + Ammonia (R01878, EC 3.5.4.5). Catalysed by cytidine deaminase: CFK38_08315.
dUMP => dUDP. ATP + dUMP <=> ADP + dUDP (R02098, EC 2.7.4.9). Catalysed by dTMP kinase: tmk.
dUMP => Deoxyuridine. dUMP + H2O <=> Deoxyuridine + Orthophosphate (R02102, EC 3.1.3.5). Catalysed by 5'-nucleotidase: CFK38_04830, CFK38_04840, CFK38_04845; 5'-nucleotidase: CFK38_12030.
Deoxyuridine => dUMP. ATP + Deoxyuridine <=> ADP + dUMP (R02099, EC 2.7.1.21). Catalysed by thymidine kinase: CFK38_07765, CFK38_10125.
dCMP => Deoxycytidine. dCMP + H2O <=> Deoxycytidine + Orthophosphate (R01664, EC 3.1.3.5). Catalysed by 5'-nucleotidase: CFK38_04830, CFK38_04840, CFK38_04845; 5'-nucleotidase: CFK38_12030.
Deoxycytidine => Deoxyuridine. Deoxycytidine + H2O <=> Deoxyuridine + Ammonia (R02485, EC 3.5.4.5). Catalysed by cytidine deaminase: CFK38_08315.
dCTP => dUTP. dCTP + H2O <=> dUTP + Ammonia (R02325, EC 3.5.4.13). Catalysed by dCTP deaminase: CFK38_05965.
dTMP => Thymidine. dTMP + H2O <=> Thymidine + Orthophosphate (R01569, EC 3.1.3.5). Catalysed by 5'-nucleotidase: CFK38_04830, CFK38_04840, CFK38_04845; 5'-nucleotidase: CFK38_12030.
Thymidine => dTMP. ATP + Thymidine <=> ADP + dTMP (R01567, EC 2.7.1.21). Catalysed by thymidine kinase: CFK38_07765, CFK38_10125.
Thymidine <=> Thymine. Thymidine + Orthophosphate <=> Thymine + 2-Deoxy-D-ribose 1-phosphate (R01570, EC 2.4.2.4). Catalysed by thymidine phosphorylase: CFK38_08320.
Inosine => Hypoxanthine. Inosine + H2O <=> Hypoxanthine + D-Ribose (R01770, EC 3.2.2.1). Catalysed by purine nucleosidase: CFK38_07055.
Adenosine => Adenine. Adenosine + H2O <=> Adenine + D-Ribose (R01245, EC 3.2.2.1). Catalysed by purine nucleosidase: CFK38_07055.
Adenosine <=> Adenine. Adenosine + Orthophosphate <=> Adenine + alpha-D-Ribose 1-phosphate (R01561, EC 2.4.2.1). Catalysed by purine-nucleoside phosphorylase: CFK38_08355; purine-nucleoside phosphorylase: deoD; purine-nucleoside/S-methyl-5'-thioadenosine phosphorylase / adenosine deaminase: CFK38_14055.
Xanthine => Xanthosine 5'-phosphate. Xanthosine 5'-phosphate + Diphosphate <=> Xanthine + 5-Phospho-alpha-D-ribose 1-diphosphate (R02142, EC 2.4.2.8). Catalysed by hypoxanthine phosphoribosyltransferase: hpt.
Xanthosine 5'-phosphate => Xanthosine. Xanthosine 5'-phosphate + H2O <=> Xanthosine + Orthophosphate (R02719, EC 3.1.3.5). Catalysed by 5'-nucleotidase: CFK38_04830, CFK38_04840, CFK38_04845; 5'-nucleotidase: CFK38_12030.
Xanthosine => Xanthine. Xanthosine + H2O <=> Xanthine + D-Ribose (R02143, EC 3.2.2.1). Catalysed by purine nucleosidase: CFK38_07055.
Xanthosine <=> Xanthine. Xanthosine + Orthophosphate <=> Xanthine + alpha-D-Ribose 1-phosphate (R02297, EC 2.4.2.1). Catalysed by purine-nucleoside phosphorylase: CFK38_08355; purine-nucleoside phosphorylase: deoD.
Guanosine => Guanine. Guanosine + H2O <=> Guanine + D-Ribose (R01677, EC 3.2.2.1). Catalysed by purine nucleosidase: CFK38_07055.
XTP => Xanthosine 5'-phosphate. XTP + H2O <=> Xanthosine 5'-phosphate + Diphosphate (R02720, EC 3.6.1.66). Catalysed by XTP/dITP diphosphohydrolase: rdgB (CFK38_08885).
dIDP <=> dITP. ATP + dIDP <=> ADP + dITP (R03530, EC 2.7.4.6). Catalysed by nucleoside-diphosphate kinase: CFK38_14525.
dITP => 2'-Deoxyinosine 5'-phosphate. dITP + H2O <=> 2'-Deoxyinosine 5'-phosphate + Diphosphate (R03531, EC 3.6.1.66). Catalysed by XTP/dITP diphosphohydrolase: rdgB.
2'-Deoxyinosine 5'-phosphate => Deoxyinosine. 2'-Deoxyinosine 5'-phosphate + H2O <=> Deoxyinosine + Orthophosphate (R12958, EC 3.1.3.5). Catalysed by 5'-nucleotidase: CFK38_04830, CFK38_04840, CFK38_04845; 5'-nucleotidase: CFK38_12030.
Deoxyinosine <=> Hypoxanthine. Deoxyinosine + Orthophosphate <=> Hypoxanthine + 2-Deoxy-D-ribose 1-phosphate (R02748, EC 2.4.2.1). Catalysed by purine-nucleoside phosphorylase: CFK38_08355; purine-nucleoside phosphorylase: deoD.
IDP <=> ITP. ATP + IDP <=> ADP + ITP (R00722, EC 2.7.4.6). Catalysed by nucleoside-diphosphate kinase: CFK38_14525.
dAMP <=> dADP. ATP + dAMP <=> ADP + dADP (R01547, EC 2.7.4.3). Catalysed by adenylate kinase: CFK38_06975.
dAMP => Deoxyadenosine. dAMP + H2O <=> Deoxyadenosine + Orthophosphate (R02088, EC 3.1.3.5). Catalysed by 5'-nucleotidase: CFK38_04830, CFK38_04840, CFK38_04845; 5'-nucleotidase: CFK38_12030.
Deoxyadenosine => Deoxyinosine. Deoxyadenosine + H2O <=> Deoxyinosine + Ammonia (R02556, EC 3.5.4.4). Catalysed by adenosine deaminase: CFK38_04460, CFK38_06760.
Deoxyadenosine <=> Adenine. Deoxyadenosine + Orthophosphate <=> Adenine + 2-Deoxy-D-ribose 1-phosphate (R02557, EC 2.4.2.1). Catalysed by purine-nucleoside phosphorylase: CFK38_08355; purine-nucleoside phosphorylase: deoD.

Modules complete in this genome
Adenine ribonucleotide biosynthesis, IMP => ADP,ATP (M00049)
Guanine ribonucleotide biosynthesis, IMP => GDP,GTP (M00050)
Pyrimidine ribonucleotide biosynthesis, UMP => UDP/UTP,CDP/CTP (M00052)
Deoxyribonucleotide biosynthesis, ADP/GDP/CDP/UDP => dATP/dGTP/dCTP/dUTP (M00053)
Pyrimidine deoxyribonucleotide biosynthesis, UDP => dTTP (M00938)
Guanine ribonucleotide degradation, GMP => Urate (M00959)
Adenine ribonucleotide degradation, AMP => Urate (M00958)
